2-acylglycerol O-acyltransferase 2 (gene MOGAT2, UniProt Q3SYC2, HMDBP03089, locus 11q13.5); also called Acyl-CoA:monoacylglycerol acyltransferase 2, Diacylglycerol O-acyltransferase candidate 5, Diacylglycerol acyltransferase 2-like protein 5, MGAT2, Monoacylglycerol O-acyltransferase 2, hDC5, hMGAT2 (part 12 of 49)

Organism: Homo sapiens

Associated metabolites:
TG(22:0/20:5(5Z,8Z,11Z,14Z,17Z)/24:1(15Z)); TG(22:0/20:5(5Z,8Z,11Z,14Z,17Z)/18:2(9Z,12Z)); TG(22:0/20:5(5Z,8Z,11Z,14Z,17Z)/18:3(6Z,9Z,12Z)); TG(22:0/20:5(5Z,8Z,11Z,14Z,17Z)/20:2n6); TG(22:0/20:5(5Z,8Z,11Z,14Z,17Z)/20:3n6); TG(22:0/20:5(5Z,8Z,11Z,14Z,17Z)/20:4(5Z,8Z,11Z,14Z)); TG(22:0/20:5(5Z,8Z,11Z,14Z,17Z)/22:2(13Z,16Z)); TG(22:0/20:5(5Z,8Z,11Z,14Z,17Z)/22:4(7Z,10Z,13Z,16Z)); TG(22:0/20:5(5Z,8Z,11Z,14Z,17Z)/22:5(4Z,7Z,10Z,13Z,16Z)); TG(22:0/20:5(5Z,8Z,11Z,14Z,17Z)/18:3(9Z,12Z,15Z)); TG(22:0/20:5(5Z,8Z,11Z,14Z,17Z)/18:4(6Z,9Z,12Z,15Z)); TG(22:0/20:5(5Z,8Z,11Z,14Z,17Z)/20:4(8Z,11Z,14Z,17Z)); TG(22:0/20:5(5Z,8Z,11Z,14Z,17Z)/20:5(5Z,8Z,11Z,14Z,17Z)); TG(22:0/20:5(5Z,8Z,11Z,14Z,17Z)/22:5(7Z,10Z,13Z,16Z,19Z)); TG(22:0/20:5(5Z,8Z,11Z,14Z,17Z)/22:6(4Z,7Z,10Z,13Z,16Z,19Z)); TG(22:0/20:5(5Z,8Z,11Z,14Z,17Z)/O-18:0); TG(22:0/22:5(7Z,10Z,13Z,16Z,19Z)/22:0); TG(22:0/22:5(7Z,10Z,13Z,16Z,19Z)/24:0); TG(22:0/22:5(7Z,10Z,13Z,16Z,19Z)/14:1(9Z)); TG(22:0/22:5(7Z,10Z,13Z,16Z,19Z)/16:1(9Z)); TG(22:0/22:5(7Z,10Z,13Z,16Z,19Z)/18:1(11Z)); TG(22:0/22:5(7Z,10Z,13Z,16Z,19Z)/18:1(9Z)); TG(22:0/22:5(7Z,10Z,13Z,16Z,19Z)/20:1(11Z)); TG(22:0/22:5(7Z,10Z,13Z,16Z,19Z)/20:3(5Z,8Z,11Z)); TG(22:0/22:5(7Z,10Z,13Z,16Z,19Z)/22:1(13Z)); TG(22:0/22:5(7Z,10Z,13Z,16Z,19Z)/24:1(15Z)); TG(22:0/22:5(7Z,10Z,13Z,16Z,19Z)/18:2(9Z,12Z)); TG(22:0/22:5(7Z,10Z,13Z,16Z,19Z)/18:3(6Z,9Z,12Z)); TG(22:0/22:5(7Z,10Z,13Z,16Z,19Z)/20:2n6); TG(22:0/22:5(7Z,10Z,13Z,16Z,19Z)/20:3n6); TG(22:0/22:5(7Z,10Z,13Z,16Z,19Z)/20:4(5Z,8Z,11Z,14Z)); TG(22:0/22:5(7Z,10Z,13Z,16Z,19Z)/22:2(13Z,16Z)); TG(22:0/22:5(7Z,10Z,13Z,16Z,19Z)/22:4(7Z,10Z,13Z,16Z)); TG(22:0/22:5(7Z,10Z,13Z,16Z,19Z)/22:5(4Z,7Z,10Z,13Z,16Z)); TG(22:0/22:5(7Z,10Z,13Z,16Z,19Z)/18:3(9Z,12Z,15Z)); TG(22:0/22:5(7Z,10Z,13Z,16Z,19Z)/18:4(6Z,9Z,12Z,15Z)); TG(22:0/22:5(7Z,10Z,13Z,16Z,19Z)/20:4(8Z,11Z,14Z,17Z)); TG(22:0/22:5(7Z,10Z,13Z,16Z,19Z)/20:5(5Z,8Z,11Z,14Z,17Z)); TG(22:0/22:5(7Z,10Z,13Z,16Z,19Z)/22:5(7Z,10Z,13Z,16Z,19Z)); TG(22:0/22:5(7Z,10Z,13Z,16Z,19Z)/22:6(4Z,7Z,10Z,13Z,16Z,19Z)); TG(22:0/22:5(7Z,10Z,13Z,16Z,19Z)/O-18:0); TG(22:0/22:6(4Z,7Z,10Z,13Z,16Z,19Z)/22:0); TG(22:0/22:6(4Z,7Z,10Z,13Z,16Z,19Z)/24:0); TG(22:0/22:6(4Z,7Z,10Z,13Z,16Z,19Z)/14:1(9Z)); TG(22:0/22:6(4Z,7Z,10Z,13Z,16Z,19Z)/16:1(9Z)); TG(22:0/22:6(4Z,7Z,10Z,13Z,16Z,19Z)/18:1(11Z)); TG(22:0/22:6(4Z,7Z,10Z,13Z,16Z,19Z)/18:1(9Z)); TG(22:0/22:6(4Z,7Z,10Z,13Z,16Z,19Z)/20:1(11Z)); TG(22:0/22:6(4Z,7Z,10Z,13Z,16Z,19Z)/20:3(5Z,8Z,11Z)); TG(22:0/22:6(4Z,7Z,10Z,13Z,16Z,19Z)/22:1(13Z)); TG(22:0/22:6(4Z,7Z,10Z,13Z,16Z,19Z)/24:1(15Z)); TG(22:0/22:6(4Z,7Z,10Z,13Z,16Z,19Z)/18:2(9Z,12Z)); TG(22:0/22:6(4Z,7Z,10Z,13Z,16Z,19Z)/18:3(6Z,9Z,12Z)); TG(22:0/22:6(4Z,7Z,10Z,13Z,16Z,19Z)/20:2n6); TG(22:0/22:6(4Z,7Z,10Z,13Z,16Z,19Z)/20:3n6); TG(22:0/22:6(4Z,7Z,10Z,13Z,16Z,19Z)/20:4(5Z,8Z,11Z,14Z)); TG(22:0/22:6(4Z,7Z,10Z,13Z,16Z,19Z)/22:2(13Z,16Z)); TG(22:0/22:6(4Z,7Z,10Z,13Z,16Z,19Z)/22:4(7Z,10Z,13Z,16Z)); TG(22:0/22:6(4Z,7Z,10Z,13Z,16Z,19Z)/22:5(4Z,7Z,10Z,13Z,16Z)); TG(22:0/22:6(4Z,7Z,10Z,13Z,16Z,19Z)/18:3(9Z,12Z,15Z)); TG(22:0/22:6(4Z,7Z,10Z,13Z,16Z,19Z)/18:4(6Z,9Z,12Z,15Z)); TG(22:0/22:6(4Z,7Z,10Z,13Z,16Z,19Z)/20:4(8Z,11Z,14Z,17Z)); TG(22:0/22:6(4Z,7Z,10Z,13Z,16Z,19Z)/20:5(5Z,8Z,11Z,14Z,17Z)); TG(22:0/22:6(4Z,7Z,10Z,13Z,16Z,19Z)/22:5(7Z,10Z,13Z,16Z,19Z)); TG(22:0/22:6(4Z,7Z,10Z,13Z,16Z,19Z)/22:6(4Z,7Z,10Z,13Z,16Z,19Z)); TG(22:0/22:6(4Z,7Z,10Z,13Z,16Z,19Z)/O-18:0); TG(22:0/O-18:0/22:0); TG(22:0/O-18:0/24:0); TG(22:0/O-18:0/14:1(9Z)); TG(22:0/O-18:0/16:1(9Z)); TG(22:0/O-18:0/18:1(11Z)); TG(22:0/O-18:0/18:1(9Z)); TG(22:0/O-18:0/20:1(11Z)); TG(22:0/O-18:0/20:3(5Z,8Z,11Z)); TG(22:0/O-18:0/22:1(13Z)); TG(22:0/O-18:0/24:1(15Z)); TG(22:0/O-18:0/18:2(9Z,12Z)); TG(22:0/O-18:0/18:3(6Z,9Z,12Z)); TG(22:0/O-18:0/20:2n6); TG(22:0/O-18:0/20:3n6); TG(22:0/O-18:0/20:4(5Z,8Z,11Z,14Z)); TG(22:0/O-18:0/22:2(13Z,16Z)); TG(22:0/O-18:0/22:4(7Z,10Z,13Z,16Z)); TG(22:0/O-18:0/22:5(4Z,7Z,10Z,13Z,16Z)); TG(22:0/O-18:0/18:3(9Z,12Z,15Z)); TG(22:0/O-18:0/18:4(6Z,9Z,12Z,15Z)); TG(22:0/O-18:0/20:4(8Z,11Z,14Z,17Z)); TG(22:0/O-18:0/20:5(5Z,8Z,11Z,14Z,17Z)); TG(22:0/O-18:0/22:5(7Z,10Z,13Z,16Z,19Z)); TG(22:0/O-18:0/22:6(4Z,7Z,10Z,13Z,16Z,19Z)); TG(24:0/14:0/24:0); TG(24:0/14:0/14:1(9Z)); TG(24:0/14:0/16:1(9Z)); TG(24:0/14:0/18:1(11Z)); TG(24:0/14:0/18:1(9Z)); TG(24:0/14:0/20:1(11Z)); TG(24:0/14:0/20:3(5Z,8Z,11Z)); TG(24:0/14:0/22:1(13Z)); TG(24:0/14:0/24:1(15Z)); TG(24:0/14:0/18:2(9Z,12Z)); TG(24:0/14:0/18:3(6Z,9Z,12Z)); TG(24:0/14:0/20:2n6); TG(24:0/14:0/20:3n6); TG(24:0/14:0/20:4(5Z,8Z,11Z,14Z)); TG(24:0/14:0/22:2(13Z,16Z)); TG(24:0/14:0/22:4(7Z,10Z,13Z,16Z)); TG(24:0/14:0/22:5(4Z,7Z,10Z,13Z,16Z)); TG(24:0/14:0/18:3(9Z,12Z,15Z)); TG(24:0/14:0/18:4(6Z,9Z,12Z,15Z)); TG(24:0/14:0/20:4(8Z,11Z,14Z,17Z)); TG(24:0/14:0/20:5(5Z,8Z,11Z,14Z,17Z)); TG(24:0/14:0/22:5(7Z,10Z,13Z,16Z,19Z)); TG(24:0/14:0/22:6(4Z,7Z,10Z,13Z,16Z,19Z)); TG(24:0/14:0/O-18:0); TG(24:0/15:0/24:0); TG(24:0/15:0/14:1(9Z)); TG(24:0/15:0/16:1(9Z)); TG(24:0/15:0/18:1(11Z)); TG(24:0/15:0/18:1(9Z)); TG(24:0/15:0/20:1(11Z)); TG(24:0/15:0/20:3(5Z,8Z,11Z)); TG(24:0/15:0/22:1(13Z)); TG(24:0/15:0/24:1(15Z)); TG(24:0/15:0/18:2(9Z,12Z)); TG(24:0/15:0/18:3(6Z,9Z,12Z)); TG(24:0/15:0/20:2n6); TG(24:0/15:0/20:3n6); TG(24:0/15:0/20:4(5Z,8Z,11Z,14Z)); TG(24:0/15:0/22:2(13Z,16Z)); TG(24:0/15:0/22:4(7Z,10Z,13Z,16Z)); TG(24:0/15:0/22:5(4Z,7Z,10Z,13Z,16Z)); TG(24:0/15:0/18:3(9Z,12Z,15Z)); TG(24:0/15:0/18:4(6Z,9Z,12Z,15Z)); TG(24:0/15:0/20:4(8Z,11Z,14Z,17Z)); TG(24:0/15:0/20:5(5Z,8Z,11Z,14Z,17Z)); TG(24:0/15:0/22:5(7Z,10Z,13Z,16Z,19Z)); TG(24:0/15:0/22:6(4Z,7Z,10Z,13Z,16Z,19Z)); TG(24:0/15:0/O-18:0); TG(24:0/16:0/24:0); TG(24:0/16:0/14:1(9Z)); TG(24:0/16:0/16:1(9Z)); TG(24:0/16:0/18:1(11Z)); TG(24:0/16:0/18:1(9Z)); TG(24:0/16:0/20:1(11Z)); TG(24:0/16:0/20:3(5Z,8Z,11Z)); TG(24:0/16:0/22:1(13Z)); TG(24:0/16:0/24:1(15Z)); TG(24:0/16:0/18:2(9Z,12Z)); TG(24:0/16:0/18:3(6Z,9Z,12Z)); TG(24:0/16:0/20:2n6); TG(24:0/16:0/20:3n6); TG(24:0/16:0/20:4(5Z,8Z,11Z,14Z)); TG(24:0/16:0/22:2(13Z,16Z)); TG(24:0/16:0/22:4(7Z,10Z,13Z,16Z)); TG(24:0/16:0/22:5(4Z,7Z,10Z,13Z,16Z)); TG(24:0/16:0/18:3(9Z,12Z,15Z)); TG(24:0/16:0/18:4(6Z,9Z,12Z,15Z)); TG(24:0/16:0/20:4(8Z,11Z,14Z,17Z)); TG(24:0/16:0/20:5(5Z,8Z,11Z,14Z,17Z)); TG(24:0/16:0/22:5(7Z,10Z,13Z,16Z,19Z)); TG(24:0/16:0/22:6(4Z,7Z,10Z,13Z,16Z,19Z)); TG(24:0/16:0/O-18:0); TG(24:0/18:0/24:0); TG(24:0/18:0/14:1(9Z)); TG(24:0/18:0/16:1(9Z)); TG(24:0/18:0/18:1(11Z)); TG(24:0/18:0/18:1(9Z)); TG(24:0/18:0/20:1(11Z)); TG(24:0/18:0/20:3(5Z,8Z,11Z)); TG(24:0/18:0/22:1(13Z)); TG(24:0/18:0/24:1(15Z)); TG(24:0/18:0/18:2(9Z,12Z)); TG(24:0/18:0/18:3(6Z,9Z,12Z)); TG(24:0/18:0/20:2n6); TG(24:0/18:0/20:3n6); TG(24:0/18:0/20:4(5Z,8Z,11Z,14Z)); TG(24:0/18:0/22:2(13Z,16Z)); TG(24:0/18:0/22:4(7Z,10Z,13Z,16Z)); TG(24:0/18:0/22:5(4Z,7Z,10Z,13Z,16Z)); TG(24:0/18:0/18:3(9Z,12Z,15Z)); TG(24:0/18:0/18:4(6Z,9Z,12Z,15Z)); TG(24:0/18:0/20:4(8Z,11Z,14Z,17Z)); TG(24:0/18:0/20:5(5Z,8Z,11Z,14Z,17Z)); TG(24:0/18:0/22:5(7Z,10Z,13Z,16Z,19Z)); TG(24:0/18:0/22:6(4Z,7Z,10Z,13Z,16Z,19Z)); TG(24:0/18:0/O-18:0); TG(24:0/20:0/24:0); TG(24:0/20:0/14:1(9Z)); TG(24:0/20:0/16:1(9Z)); TG(24:0/20:0/18:1(11Z)); TG(24:0/20:0/18:1(9Z)); TG(24:0/20:0/20:1(11Z)); TG(24:0/20:0/20:3(5Z,8Z,11Z)); TG(24:0/20:0/22:1(13Z)); TG(24:0/20:0/24:1(15Z)); TG(24:0/20:0/18:2(9Z,12Z)); TG(24:0/20:0/18:3(6Z,9Z,12Z)); TG(24:0/20:0/20:2n6); TG(24:0/20:0/20:3n6); TG(24:0/20:0/20:4(5Z,8Z,11Z,14Z)); TG(24:0/20:0/22:2(13Z,16Z)); TG(24:0/20:0/22:4(7Z,10Z,13Z,16Z)); TG(24:0/20:0/22:5(4Z,7Z,10Z,13Z,16Z)); TG(24:0/20:0/18:3(9Z,12Z,15Z)); TG(24:0/20:0/18:4(6Z,9Z,12Z,15Z)); TG(24:0/20:0/20:4(8Z,11Z,14Z,17Z)); TG(24:0/20:0/20:5(5Z,8Z,11Z,14Z,17Z)); TG(24:0/20:0/22:5(7Z,10Z,13Z,16Z,19Z)); TG(24:0/20:0/22:6(4Z,7Z,10Z,13Z,16Z,19Z)); TG(24:0/20:0/O-18:0); TG(24:0/22:0/24:0); TG(24:0/22:0/14:1(9Z)); TG(24:0/22:0/16:1(9Z)); TG(24:0/22:0/18:1(11Z)); TG(24:0/22:0/18:1(9Z)); TG(24:0/22:0/20:1(11Z)); TG(24:0/22:0/20:3(5Z,8Z,11Z)); TG(24:0/22:0/22:1(13Z)); TG(24:0/22:0/24:1(15Z)); TG(24:0/22:0/18:2(9Z,12Z)); TG(24:0/22:0/18:3(6Z,9Z,12Z)); TG(24:0/22:0/20:2n6); TG(24:0/22:0/20:3n6); TG(24:0/22:0/20:4(5Z,8Z,11Z,14Z)); TG(24:0/22:0/22:2(13Z,16Z)); TG(24:0/22:0/22:4(7Z,10Z,13Z,16Z)); TG(24:0/22:0/22:5(4Z,7Z,10Z,13Z,16Z)); TG(24:0/22:0/18:3(9Z,12Z,15Z)); TG(24:0/22:0/18:4(6Z,9Z,12Z,15Z)); TG(24:0/22:0/20:4(8Z,11Z,14Z,17Z)); TG(24:0/22:0/20:5(5Z,8Z,11Z,14Z,17Z)); TG(24:0/22:0/22:5(7Z,10Z,13Z,16Z,19Z)); TG(24:0/22:0/22:6(4Z,7Z,10Z,13Z,16Z,19Z)); TG(24:0/22:0/O-18:0); TG(24:0/24:0/24:0); TG(24:0/24:0/14:1(9Z)); TG(24:0/24:0/16:1(9Z)); TG(24:0/24:0/18:1(11Z)); TG(24:0/24:0/18:1(9Z)); TG(24:0/24:0/20:1(11Z)); TG(24:0/24:0/20:3(5Z,8Z,11Z)); TG(24:0/24:0/22:1(13Z)); TG(24:0/24:0/24:1(15Z)); TG(24:0/24:0/18:2(9Z,12Z)); TG(24:0/24:0/18:3(6Z,9Z,12Z)); TG(24:0/24:0/20:2n6); TG(24:0/24:0/20:3n6); TG(24:0/24:0/20:4(5Z,8Z,11Z,14Z)); TG(24:0/24:0/22:2(13Z,16Z)); TG(24:0/24:0/22:4(7Z,10Z,13Z,16Z)); TG(24:0/24:0/22:5(4Z,7Z,10Z,13Z,16Z)); TG(24:0/24:0/18:3(9Z,12Z,15Z)); TG(24:0/24:0/18:4(6Z,9Z,12Z,15Z)); TG(24:0/24:0/20:4(8Z,11Z,14Z,17Z)); TG(24:0/24:0/20:5(5Z,8Z,11Z,14Z,17Z)); TG(24:0/24:0/22:5(7Z,10Z,13Z,16Z,19Z)); TG(24:0/24:0/22:6(4Z,7Z,10Z,13Z,16Z,19Z)); TG(24:0/24:0/O-18:0); TG(24:0/14:1(9Z)/24:0); TG(24:0/14:1(9Z)/14:1(9Z)); TG(24:0/14:1(9Z)/16:1(9Z)); TG(24:0/14:1(9Z)/18:1(11Z)); TG(24:0/14:1(9Z)/18:1(9Z)); TG(24:0/14:1(9Z)/20:1(11Z)); TG(24:0/14:1(9Z)/20:3(5Z,8Z,11Z)); TG(24:0/14:1(9Z)/22:1(13Z)); TG(24:0/14:1(9Z)/24:1(15Z)); TG(24:0/14:1(9Z)/18:2(9Z,12Z)); TG(24:0/14:1(9Z)/18:3(6Z,9Z,12Z)); TG(24:0/14:1(9Z)/20:2n6); TG(24:0/14:1(9Z)/20:3n6); TG(24:0/14:1(9Z)/20:4(5Z,8Z,11Z,14Z)); TG(24:0/14:1(9Z)/22:2(13Z,16Z)); TG(24:0/14:1(9Z)/22:4(7Z,10Z,13Z,16Z)); TG(24:0/14:1(9Z)/22:5(4Z,7Z,10Z,13Z,16Z)); TG(24:0/14:1(9Z)/18:3(9Z,12Z,15Z)); TG(24:0/14:1(9Z)/18:4(6Z,9Z,12Z,15Z)); TG(24:0/14:1(9Z)/20:4(8Z,11Z,14Z,17Z)); TG(24:0/14:1(9Z)/20:5(5Z,8Z,11Z,14Z,17Z)); TG(24:0/14:1(9Z)/22:5(7Z,10Z,13Z,16Z,19Z)); TG(24:0/14:1(9Z)/22:6(4Z,7Z,10Z,13Z,16Z,19Z)); TG(24:0/14:1(9Z)/O-18:0); TG(24:0/16:1(9Z)/24:0); TG(24:0/16:1(9Z)/14:1(9Z)); TG(24:0/16:1(9Z)/16:1(9Z)); TG(24:0/16:1(9Z)/18:1(11Z)); TG(24:0/16:1(9Z)/18:1(9Z)); TG(24:0/16:1(9Z)/20:1(11Z)); TG(24:0/16:1(9Z)/20:3(5Z,8Z,11Z)); TG(24:0/16:1(9Z)/22:1(13Z)); TG(24:0/16:1(9Z)/24:1(15Z)); TG(24:0/16:1(9Z)/18:2(9Z,12Z)); TG(24:0/16:1(9Z)/18:3(6Z,9Z,12Z)); TG(24:0/16:1(9Z)/20:2n6); TG(24:0/16:1(9Z)/20:3n6); TG(24:0/16:1(9Z)/20:4(5Z,8Z,11Z,14Z)); TG(24:0/16:1(9Z)/22:2(13Z,16Z)); TG(24:0/16:1(9Z)/22:4(7Z,10Z,13Z,16Z)); TG(24:0/16:1(9Z)/22:5(4Z,7Z,10Z,13Z,16Z)); TG(24:0/16:1(9Z)/18:3(9Z,12Z,15Z)); TG(24:0/16:1(9Z)/18:4(6Z,9Z,12Z,15Z)); TG(24:0/16:1(9Z)/20:4(8Z,11Z,14Z,17Z)); TG(24:0/16:1(9Z)/20:5(5Z,8Z,11Z,14Z,17Z)); TG(24:0/16:1(9Z)/22:5(7Z,10Z,13Z,16Z,19Z)); TG(24:0/16:1(9Z)/22:6(4Z,7Z,10Z,13Z,16Z,19Z)); TG(24:0/16:1(9Z)/O-18:0); TG(24:0/18:1(11Z)/24:0); TG(24:0/18:1(11Z)/14:1(9Z)); TG(24:0/18:1(11Z)/16:1(9Z)); TG(24:0/18:1(11Z)/18:1(11Z)); TG(24:0/18:1(11Z)/18:1(9Z)); TG(24:0/18:1(11Z)/20:1(11Z)); TG(24:0/18:1(11Z)/20:3(5Z,8Z,11Z)); TG(24:0/18:1(11Z)/22:1(13Z)); TG(24:0/18:1(11Z)/24:1(15Z)); TG(24:0/18:1(11Z)/18:2(9Z,12Z)); TG(24:0/18:1(11Z)/18:3(6Z,9Z,12Z)); TG(24:0/18:1(11Z)/20:2n6); TG(24:0/18:1(11Z)/20:3n6); TG(24:0/18:1(11Z)/20:4(5Z,8Z,11Z,14Z)); TG(24:0/18:1(11Z)/22:2(13Z,16Z)); TG(24:0/18:1(11Z)/22:4(7Z,10Z,13Z,16Z)); TG(24:0/18:1(11Z)/22:5(4Z,7Z,10Z,13Z,16Z)); TG(24:0/18:1(11Z)/18:3(9Z,12Z,15Z)); TG(24:0/18:1(11Z)/18:4(6Z,9Z,12Z,15Z)); TG(24:0/18:1(11Z)/20:4(8Z,11Z,14Z,17Z)); TG(24:0/18:1(11Z)/20:5(5Z,8Z,11Z,14Z,17Z)); TG(24:0/18:1(11Z)/22:5(7Z,10Z,13Z,16Z,19Z)); TG(24:0/18:1(11Z)/22:6(4Z,7Z,10Z,13Z,16Z,19Z)); TG(24:0/18:1(11Z)/O-18:0); TG(24:0/18:1(9Z)/24:0); TG(24:0/18:1(9Z)/14:1(9Z)); TG(24:0/18:1(9Z)/16:1(9Z)); TG(24:0/18:1(9Z)/18:1(11Z)); TG(24:0/18:1(9Z)/18:1(9Z)); TG(24:0/18:1(9Z)/20:1(11Z)); TG(24:0/18:1(9Z)/20:3(5Z,8Z,11Z)); TG(24:0/18:1(9Z)/22:1(13Z)); TG(24:0/18:1(9Z)/24:1(15Z)); TG(24:0/18:1(9Z)/18:2(9Z,12Z)); TG(24:0/18:1(9Z)/18:3(6Z,9Z,12Z)); TG(24:0/18:1(9Z)/20:2n6); TG(24:0/18:1(9Z)/20:3n6); TG(24:0/18:1(9Z)/20:4(5Z,8Z,11Z,14Z)); TG(24:0/18:1(9Z)/22:2(13Z,16Z)); TG(24:0/18:1(9Z)/22:4(7Z,10Z,13Z,16Z)); TG(24:0/18:1(9Z)/22:5(4Z,7Z,10Z,13Z,16Z)); TG(24:0/18:1(9Z)/18:3(9Z,12Z,15Z)); TG(24:0/18:1(9Z)/18:4(6Z,9Z,12Z,15Z)); TG(24:0/18:1(9Z)/20:4(8Z,11Z,14Z,17Z)); TG(24:0/18:1(9Z)/20:5(5Z,8Z,11Z,14Z,17Z)); TG(24:0/18:1(9Z)/22:5(7Z,10Z,13Z,16Z,19Z)); TG(24:0/18:1(9Z)/22:6(4Z,7Z,10Z,13Z,16Z,19Z)); TG(24:0/18:1(9Z)/O-18:0); TG(24:0/20:1(11Z)/24:0); TG(24:0/20:1(11Z)/14:1(9Z)); TG(24:0/20:1(11Z)/16:1(9Z)); TG(24:0/20:1(11Z)/18:1(11Z)); TG(24:0/20:1(11Z)/18:1(9Z)); TG(24:0/20:1(11Z)/20:1(11Z)); TG(24:0/20:1(11Z)/20:3(5Z,8Z,11Z)); TG(24:0/20:1(11Z)/22:1(13Z)); TG(24:0/20:1(11Z)/24:1(15Z)); TG(24:0/20:1(11Z)/18:2(9Z,12Z)); TG(24:0/20:1(11Z)/18:3(6Z,9Z,12Z)); TG(24:0/20:1(11Z)/20:2n6); TG(24:0/20:1(11Z)/20:3n6); TG(24:0/20:1(11Z)/20:4(5Z,8Z,11Z,14Z)); TG(24:0/20:1(11Z)/22:2(13Z,16Z)); TG(24:0/20:1(11Z)/22:4(7Z,10Z,13Z,16Z)); TG(24:0/20:1(11Z)/22:5(4Z,7Z,10Z,13Z,16Z)); TG(24:0/20:1(11Z)/18:3(9Z,12Z,15Z)); TG(24:0/20:1(11Z)/18:4(6Z,9Z,12Z,15Z)); TG(24:0/20:1(11Z)/20:4(8Z,11Z,14Z,17Z)); TG(24:0/20:1(11Z)/20:5(5Z,8Z,11Z,14Z,17Z)); TG(24:0/20:1(11Z)/22:5(7Z,10Z,13Z,16Z,19Z)); TG(24:0/20:1(11Z)/22:6(4Z,7Z,10Z,13Z,16Z,19Z)); TG(24:0/20:1(11Z)/O-18:0); TG(24:0/20:3(5Z,8Z,11Z)/24:0); TG(24:0/20:3(5Z,8Z,11Z)/14:1(9Z)); TG(24:0/20:3(5Z,8Z,11Z)/16:1(9Z)); TG(24:0/20:3(5Z,8Z,11Z)/18:1(11Z)); TG(24:0/20:3(5Z,8Z,11Z)/18:1(9Z)); TG(24:0/20:3(5Z,8Z,11Z)/20:1(11Z)); TG(24:0/20:3(5Z,8Z,11Z)/20:3(5Z,8Z,11Z)); TG(24:0/20:3(5Z,8Z,11Z)/22:1(13Z)); TG(24:0/20:3(5Z,8Z,11Z)/24:1(15Z)); TG(24:0/20:3(5Z,8Z,11Z)/18:2(9Z,12Z)); TG(24:0/20:3(5Z,8Z,11Z)/18:3(6Z,9Z,12Z)); TG(24:0/20:3(5Z,8Z,11Z)/20:2n6); TG(24:0/20:3(5Z,8Z,11Z)/20:3n6); TG(24:0/20:3(5Z,8Z,11Z)/20:4(5Z,8Z,11Z,14Z)); TG(24:0/20:3(5Z,8Z,11Z)/22:2(13Z,16Z)); TG(24:0/20:3(5Z,8Z,11Z)/22:4(7Z,10Z,13Z,16Z)); TG(24:0/20:3(5Z,8Z,11Z)/22:5(4Z,7Z,10Z,13Z,16Z)); TG(24:0/20:3(5Z,8Z,11Z)/18:3(9Z,12Z,15Z)); TG(24:0/20:3(5Z,8Z,11Z)/18:4(6Z,9Z,12Z,15Z)); TG(24:0/20:3(5Z,8Z,11Z)/20:4(8Z,11Z,14Z,17Z)); TG(24:0/20:3(5Z,8Z,11Z)/20:5(5Z,8Z,11Z,14Z,17Z)); TG(24:0/20:3(5Z,8Z,11Z)/22:5(7Z,10Z,13Z,16Z,19Z)); TG(24:0/20:3(5Z,8Z,11Z)/22:6(4Z,7Z,10Z,13Z,16Z,19Z)); TG(24:0/20:3(5Z,8Z,11Z)/O-18:0); TG(24:0/22:1(13Z)/24:0); TG(24:0/22:1(13Z)/14:1(9Z)); TG(24:0/22:1(13Z)/16:1(9Z)); TG(24:0/22:1(13Z)/18:1(11Z)); TG(24:0/22:1(13Z)/18:1(9Z)); TG(24:0/22:1(13Z)/20:1(11Z)); TG(24:0/22:1(13Z)/20:3(5Z,8Z,11Z)); TG(24:0/22:1(13Z)/22:1(13Z)); TG(24:0/22:1(13Z)/24:1(15Z)); TG(24:0/22:1(13Z)/18:2(9Z,12Z)); TG(24:0/22:1(13Z)/18:3(6Z,9Z,12Z)); TG(24:0/22:1(13Z)/20:2n6); TG(24:0/22:1(13Z)/20:3n6); TG(24:0/22:1(13Z)/20:4(5Z,8Z,11Z,14Z)); TG(24:0/22:1(13Z)/22:2(13Z,16Z)); TG(24:0/22:1(13Z)/22:4(7Z,10Z,13Z,16Z)); TG(24:0/22:1(13Z)/22:5(4Z,7Z,10Z,13Z,16Z)); TG(24:0/22:1(13Z)/18:3(9Z,12Z,15Z)); TG(24:0/22:1(13Z)/18:4(6Z,9Z,12Z,15Z)); TG(24:0/22:1(13Z)/20:4(8Z,11Z,14Z,17Z)); TG(24:0/22:1(13Z)/20:5(5Z,8Z,11Z,14Z,17Z)); TG(24:0/22:1(13Z)/22:5(7Z,10Z,13Z,16Z,19Z)); TG(24:0/22:1(13Z)/22:6(4Z,7Z,10Z,13Z,16Z,19Z)); TG(24:0/22:1(13Z)/O-18:0); TG(24:0/24:1(15Z)/24:0); TG(24:0/24:1(15Z)/14:1(9Z)); TG(24:0/24:1(15Z)/16:1(9Z)); TG(24:0/24:1(15Z)/18:1(11Z)); TG(24:0/24:1(15Z)/18:1(9Z)); TG(24:0/24:1(15Z)/20:1(11Z)); TG(24:0/24:1(15Z)/20:3(5Z,8Z,11Z)); TG(24:0/24:1(15Z)/22:1(13Z)); TG(24:0/24:1(15Z)/24:1(15Z)); TG(24:0/24:1(15Z)/18:2(9Z,12Z)); TG(24:0/24:1(15Z)/18:3(6Z,9Z,12Z)); TG(24:0/24:1(15Z)/20:2n6); TG(24:0/24:1(15Z)/20:3n6); TG(24:0/24:1(15Z)/20:4(5Z,8Z,11Z,14Z)); TG(24:0/24:1(15Z)/22:2(13Z,16Z)); TG(24:0/24:1(15Z)/22:4(7Z,10Z,13Z,16Z)); TG(24:0/24:1(15Z)/22:5(4Z,7Z,10Z,13Z,16Z)); TG(24:0/24:1(15Z)/18:3(9Z,12Z,15Z)); TG(24:0/24:1(15Z)/18:4(6Z,9Z,12Z,15Z)); TG(24:0/24:1(15Z)/20:4(8Z,11Z,14Z,17Z)); TG(24:0/24:1(15Z)/20:5(5Z,8Z,11Z,14Z,17Z)); TG(24:0/24:1(15Z)/22:5(7Z,10Z,13Z,16Z,19Z)); TG(24:0/24:1(15Z)/22:6(4Z,7Z,10Z,13Z,16Z,19Z)); TG(24:0/24:1(15Z)/O-18:0); TG(24:0/18:2(9Z,12Z)/24:0); TG(24:0/18:2(9Z,12Z)/14:1(9Z)); TG(24:0/18:2(9Z,12Z)/16:1(9Z)); TG(24:0/18:2(9Z,12Z)/18:1(11Z)); TG(24:0/18:2(9Z,12Z)/18:1(9Z)); TG(24:0/18:2(9Z,12Z)/20:1(11Z)); TG(24:0/18:2(9Z,12Z)/20:3(5Z,8Z,11Z)); TG(24:0/18:2(9Z,12Z)/22:1(13Z)); TG(24:0/18:2(9Z,12Z)/24:1(15Z)); TG(24:0/18:2(9Z,12Z)/18:2(9Z,12Z)); TG(24:0/18:2(9Z,12Z)/18:3(6Z,9Z,12Z)); TG(24:0/18:2(9Z,12Z)/20:2n6); TG(24:0/18:2(9Z,12Z)/20:3n6); TG(24:0/18:2(9Z,12Z)/20:4(5Z,8Z,11Z,14Z)); TG(24:0/18:2(9Z,12Z)/22:2(13Z,16Z)); TG(24:0/18:2(9Z,12Z)/22:4(7Z,10Z,13Z,16Z)); TG(24:0/18:2(9Z,12Z)/22:5(4Z,7Z,10Z,13Z,16Z)); TG(24:0/18:2(9Z,12Z)/18:3(9Z,12Z,15Z)); TG(24:0/18:2(9Z,12Z)/18:4(6Z,9Z,12Z,15Z)); TG(24:0/18:2(9Z,12Z)/20:4(8Z,11Z,14Z,17Z)); TG(24:0/18:2(9Z,12Z)/20:5(5Z,8Z,11Z,14Z,17Z)); TG(24:0/18:2(9Z,12Z)/22:5(7Z,10Z,13Z,16Z,19Z)); TG(24:0/18:2(9Z,12Z)/22:6(4Z,7Z,10Z,13Z,16Z,19Z)); TG(24:0/18:2(9Z,12Z)/O-18:0); TG(24:0/18:3(6Z,9Z,12Z)/24:0); TG(24:0/18:3(6Z,9Z,12Z)/14:1(9Z)); TG(24:0/18:3(6Z,9Z,12Z)/16:1(9Z)); TG(24:0/18:3(6Z,9Z,12Z)/18:1(11Z)); TG(24:0/18:3(6Z,9Z,12Z)/18:1(9Z)); TG(24:0/18:3(6Z,9Z,12Z)/20:1(11Z)); TG(24:0/18:3(6Z,9Z,12Z)/20:3(5Z,8Z,11Z)); TG(24:0/18:3(6Z,9Z,12Z)/22:1(13Z)); TG(24:0/18:3(6Z,9Z,12Z)/24:1(15Z)); TG(24:0/18:3(6Z,9Z,12Z)/18:2(9Z,12Z)); TG(24:0/18:3(6Z,9Z,12Z)/18:3(6Z,9Z,12Z)); TG(24:0/18:3(6Z,9Z,12Z)/20:2n6); TG(24:0/18:3(6Z,9Z,12Z)/20:3n6); TG(24:0/18:3(6Z,9Z,12Z)/20:4(5Z,8Z,11Z,14Z)); TG(24:0/18:3(6Z,9Z,12Z)/22:2(13Z,16Z)); TG(24:0/18:3(6Z,9Z,12Z)/22:4(7Z,10Z,13Z,16Z)); TG(24:0/18:3(6Z,9Z,12Z)/22:5(4Z,7Z,10Z,13Z,16Z)); TG(24:0/18:3(6Z,9Z,12Z)/18:3(9Z,12Z,15Z)); TG(24:0/18:3(6Z,9Z,12Z)/18:4(6Z,9Z,12Z,15Z)); TG(24:0/18:3(6Z,9Z,12Z)/20:4(8Z,11Z,14Z,17Z)); TG(24:0/18:3(6Z,9Z,12Z)/20:5(5Z,8Z,11Z,14Z,17Z)); TG(24:0/18:3(6Z,9Z,12Z)/22:5(7Z,10Z,13Z,16Z,19Z)); TG(24:0/18:3(6Z,9Z,12Z)/22:6(4Z,7Z,10Z,13Z,16Z,19Z)); TG(24:0/18:3(6Z,9Z,12Z)/O-18:0); TG(24:0/20:2n6/24:0); TG(24:0/20:2n6/14:1(9Z)); TG(24:0/20:2n6/16:1(9Z)); TG(24:0/20:2n6/18:1(11Z)); TG(24:0/20:2n6/18:1(9Z)); TG(24:0/20:2n6/20:1(11Z)); TG(24:0/20:2n6/20:3(5Z,8Z,11Z)); TG(24:0/20:2n6/22:1(13Z)); TG(24:0/20:2n6/24:1(15Z)); TG(24:0/20:2n6/18:2(9Z,12Z)); TG(24:0/20:2n6/18:3(6Z,9Z,12Z)); TG(24:0/20:2n6/20:2n6); TG(24:0/20:2n6/20:3n6); TG(24:0/20:2n6/20:4(5Z,8Z,11Z,14Z)); TG(24:0/20:2n6/22:2(13Z,16Z)); TG(24:0/20:2n6/22:4(7Z,10Z,13Z,16Z)); TG(24:0/20:2n6/22:5(4Z,7Z,10Z,13Z,16Z)); TG(24:0/20:2n6/18:3(9Z,12Z,15Z)); TG(24:0/20:2n6/18:4(6Z,9Z,12Z,15Z)); TG(24:0/20:2n6/20:4(8Z,11Z,14Z,17Z)); TG(24:0/20:2n6/20:5(5Z,8Z,11Z,14Z,17Z)); TG(24:0/20:2n6/22:5(7Z,10Z,13Z,16Z,19Z)); TG(24:0/20:2n6/22:6(4Z,7Z,10Z,13Z,16Z,19Z)); TG(24:0/20:2n6/O-18:0); TG(24:0/20:3n6/24:0); TG(24:0/20:3n6/14:1(9Z)); TG(24:0/20:3n6/16:1(9Z)); TG(24:0/20:3n6/18:1(11Z)); TG(24:0/20:3n6/18:1(9Z)); TG(24:0/20:3n6/20:1(11Z)); TG(24:0/20:3n6/20:3(5Z,8Z,11Z)); TG(24:0/20:3n6/22:1(13Z)); TG(24:0/20:3n6/24:1(15Z)); TG(24:0/20:3n6/18:2(9Z,12Z)); TG(24:0/20:3n6/18:3(6Z,9Z,12Z)); TG(24:0/20:3n6/20:2n6); TG(24:0/20:3n6/20:3n6); TG(24:0/20:3n6/20:4(5Z,8Z,11Z,14Z)); TG(24:0/20:3n6/22:2(13Z,16Z)); TG(24:0/20:3n6/22:4(7Z,10Z,13Z,16Z)); TG(24:0/20:3n6/22:5(4Z,7Z,10Z,13Z,16Z)); TG(24:0/20:3n6/18:3(9Z,12Z,15Z)); TG(24:0/20:3n6/18:4(6Z,9Z,12Z,15Z)); TG(24:0/20:3n6/20:4(8Z,11Z,14Z,17Z)); TG(24:0/20:3n6/20:5(5Z,8Z,11Z,14Z,17Z)); TG(24:0/20:3n6/22:5(7Z,10Z,13Z,16Z,19Z)); TG(24:0/20:3n6/22:6(4Z,7Z,10Z,13Z,16Z,19Z)); TG(24:0/20:3n6/O-18:0); TG(24:0/20:4(5Z,8Z,11Z,14Z)/24:0); TG(24:0/20:4(5Z,8Z,11Z,14Z)/14:1(9Z)); TG(24:0/20:4(5Z,8Z,11Z,14Z)/16:1(9Z)); TG(24:0/20:4(5Z,8Z,11Z,14Z)/18:1(11Z)); TG(24:0/20:4(5Z,8Z,11Z,14Z)/18:1(9Z)); TG(24:0/20:4(5Z,8Z,11Z,14Z)/20:1(11Z)); TG(24:0/20:4(5Z,8Z,11Z,14Z)/20:3(5Z,8Z,11Z)); TG(24:0/20:4(5Z,8Z,11Z,14Z)/22:1(13Z)); TG(24:0/20:4(5Z,8Z,11Z,14Z)/24:1(15Z)); TG(24:0/20:4(5Z,8Z,11Z,14Z)/18:2(9Z,12Z)); TG(24:0/20:4(5Z,8Z,11Z,14Z)/18:3(6Z,9Z,12Z)); TG(24:0/20:4(5Z,8Z,11Z,14Z)/20:2n6); TG(24:0/20:4(5Z,8Z,11Z,14Z)/20:3n6); TG(24:0/20:4(5Z,8Z,11Z,14Z)/20:4(5Z,8Z,11Z,14Z)); TG(24:0/20:4(5Z,8Z,11Z,14Z)/22:2(13Z,16Z)); TG(24:0/20:4(5Z,8Z,11Z,14Z)/22:4(7Z,10Z,13Z,16Z)); TG(24:0/20:4(5Z,8Z,11Z,14Z)/22:5(4Z,7Z,10Z,13Z,16Z)); TG(24:0/20:4(5Z,8Z,11Z,14Z)/18:3(9Z,12Z,15Z)); TG(24:0/20:4(5Z,8Z,11Z,14Z)/18:4(6Z,9Z,12Z,15Z)); TG(24:0/20:4(5Z,8Z,11Z,14Z)/20:4(8Z,11Z,14Z,17Z)); TG(24:0/20:4(5Z,8Z,11Z,14Z)/20:5(5Z,8Z,11Z,14Z,17Z)); TG(24:0/20:4(5Z,8Z,11Z,14Z)/22:5(7Z,10Z,13Z,16Z,19Z)); TG(24:0/20:4(5Z,8Z,11Z,14Z)/22:6(4Z,7Z,10Z,13Z,16Z,19Z)); TG(24:0/20:4(5Z,8Z,11Z,14Z)/O-18:0); TG(24:0/22:2(13Z,16Z)/24:0); TG(24:0/22:2(13Z,16Z)/14:1(9Z)); TG(24:0/22:2(13Z,16Z)/16:1(9Z)); TG(24:0/22:2(13Z,16Z)/18:1(11Z)); TG(24:0/22:2(13Z,16Z)/18:1(9Z)); TG(24:0/22:2(13Z,16Z)/20:1(11Z)); TG(24:0/22:2(13Z,16Z)/20:3(5Z,8Z,11Z)); TG(24:0/22:2(13Z,16Z)/22:1(13Z)); TG(24:0/22:2(13Z,16Z)/24:1(15Z)); TG(24:0/22:2(13Z,16Z)/18:2(9Z,12Z)); TG(24:0/22:2(13Z,16Z)/18:3(6Z,9Z,12Z)); TG(24:0/22:2(13Z,16Z)/20:2n6); TG(24:0/22:2(13Z,16Z)/20:3n6); TG(24:0/22:2(13Z,16Z)/20:4(5Z,8Z,11Z,14Z)); TG(24:0/22:2(13Z,16Z)/22:2(13Z,16Z)); TG(24:0/22:2(13Z,16Z)/22:4(7Z,10Z,13Z,16Z)); TG(24:0/22:2(13Z,16Z)/22:5(4Z,7Z,10Z,13Z,16Z)); TG(24:0/22:2(13Z,16Z)/18:3(9Z,12Z,15Z)); TG(24:0/22:2(13Z,16Z)/18:4(6Z,9Z,12Z,15Z)); TG(24:0/22:2(13Z,16Z)/20:4(8Z,11Z,14Z,17Z)); TG(24:0/22:2(13Z,16Z)/20:5(5Z,8Z,11Z,14Z,17Z)); TG(24:0/22:2(13Z,16Z)/22:5(7Z,10Z,13Z,16Z,19Z)); TG(24:0/22:2(13Z,16Z)/22:6(4Z,7Z,10Z,13Z,16Z,19Z)); TG(24:0/22:2(13Z,16Z)/O-18:0); TG(24:0/22:4(7Z,10Z,13Z,16Z)/24:0); TG(24:0/22:4(7Z,10Z,13Z,16Z)/14:1(9Z)); TG(24:0/22:4(7Z,10Z,13Z,16Z)/16:1(9Z)); TG(24:0/22:4(7Z,10Z,13Z,16Z)/18:1(11Z)); TG(24:0/22:4(7Z,10Z,13Z,16Z)/18:1(9Z)); TG(24:0/22:4(7Z,10Z,13Z,16Z)/20:1(11Z)); TG(24:0/22:4(7Z,10Z,13Z,16Z)/20:3(5Z,8Z,11Z)); TG(24:0/22:4(7Z,10Z,13Z,16Z)/22:1(13Z)); TG(24:0/22:4(7Z,10Z,13Z,16Z)/24:1(15Z)); TG(24:0/22:4(7Z,10Z,13Z,16Z)/18:2(9Z,12Z)); TG(24:0/22:4(7Z,10Z,13Z,16Z)/18:3(6Z,9Z,12Z)); TG(24:0/22:4(7Z,10Z,13Z,16Z)/20:2n6); TG(24:0/22:4(7Z,10Z,13Z,16Z)/20:3n6); TG(24:0/22:4(7Z,10Z,13Z,16Z)/20:4(5Z,8Z,11Z,14Z)); TG(24:0/22:4(7Z,10Z,13Z,16Z)/22:2(13Z,16Z)); TG(24:0/22:4(7Z,10Z,13Z,16Z)/22:4(7Z,10Z,13Z,16Z)); TG(24:0/22:4(7Z,10Z,13Z,16Z)/22:5(4Z,7Z,10Z,13Z,16Z)); TG(24:0/22:4(7Z,10Z,13Z,16Z)/18:3(9Z,12Z,15Z)); TG(24:0/22:4(7Z,10Z,13Z,16Z)/18:4(6Z,9Z,12Z,15Z)); TG(24:0/22:4(7Z,10Z,13Z,16Z)/20:4(8Z,11Z,14Z,17Z)); TG(24:0/22:4(7Z,10Z,13Z,16Z)/20:5(5Z,8Z,11Z,14Z,17Z)); TG(24:0/22:4(7Z,10Z,13Z,16Z)/22:5(7Z,10Z,13Z,16Z,19Z)); TG(24:0/22:4(7Z,10Z,13Z,16Z)/22:6(4Z,7Z,10Z,13Z,16Z,19Z)); TG(24:0/22:4(7Z,10Z,13Z,16Z)/O-18:0); TG(24:0/22:5(4Z,7Z,10Z,13Z,16Z)/24:0); TG(24:0/22:5(4Z,7Z,10Z,13Z,16Z)/14:1(9Z)); TG(24:0/22:5(4Z,7Z,10Z,13Z,16Z)/16:1(9Z)); TG(24:0/22:5(4Z,7Z,10Z,13Z,16Z)/18:1(11Z)); TG(24:0/22:5(4Z,7Z,10Z,13Z,16Z)/18:1(9Z)); TG(24:0/22:5(4Z,7Z,10Z,13Z,16Z)/20:1(11Z)); TG(24:0/22:5(4Z,7Z,10Z,13Z,16Z)/20:3(5Z,8Z,11Z)); TG(24:0/22:5(4Z,7Z,10Z,13Z,16Z)/22:1(13Z)); TG(24:0/22:5(4Z,7Z,10Z,13Z,16Z)/24:1(15Z)); TG(24:0/22:5(4Z,7Z,10Z,13Z,16Z)/18:2(9Z,12Z)); TG(24:0/22:5(4Z,7Z,10Z,13Z,16Z)/18:3(6Z,9Z,12Z)); TG(24:0/22:5(4Z,7Z,10Z,13Z,16Z)/20:2n6); TG(24:0/22:5(4Z,7Z,10Z,13Z,16Z)/20:3n6); TG(24:0/22:5(4Z,7Z,10Z,13Z,16Z)/20:4(5Z,8Z,11Z,14Z)); TG(24:0/22:5(4Z,7Z,10Z,13Z,16Z)/22:2(13Z,16Z)); TG(24:0/22:5(4Z,7Z,10Z,13Z,16Z)/22:4(7Z,10Z,13Z,16Z)); TG(24:0/22:5(4Z,7Z,10Z,13Z,16Z)/22:5(4Z,7Z,10Z,13Z,16Z)); TG(24:0/22:5(4Z,7Z,10Z,13Z,16Z)/18:3(9Z,12Z,15Z)); TG(24:0/22:5(4Z,7Z,10Z,13Z,16Z)/18:4(6Z,9Z,12Z,15Z)); TG(24:0/22:5(4Z,7Z,10Z,13Z,16Z)/20:4(8Z,11Z,14Z,17Z)); TG(24:0/22:5(4Z,7Z,10Z,13Z,16Z)/20:5(5Z,8Z,11Z,14Z,17Z)); TG(24:0/22:5(4Z,7Z,10Z,13Z,16Z)/22:5(7Z,10Z,13Z,16Z,19Z))